One subsystem of 879307.3 (emmamglass/Gardnerella_Pangenome), a genome-scale metabolic model of Gardnerella vaginalis 315-A: 3 reactions and 4 genes.
The model file names no subsystems; reactions are grouped by the subsystem or pathway that their identifiers have in BiGG, VMH, KEGG or MetaCyc, so a group may be only a fragment of its pathway.
Identifiers like cgy:CGLY_10085 are KEGG genes, often of other species, which seem to stand in for this genome's matching genes.

- 2-Phosphoglycolate + H2O => Glycolate + Phosphate in the cytosol. Phosphoglycolate Phosphatase, Glyoxysomal (EC 3.1.3.18), encoded by cgy:CGLY_10085 or gvh:HMPREF9231_0751.
- H2O + 10-Formyltetrahydrofolate <=> Formate + H+ + Tetrahydrofolate in the cytosol. Formyltetrahydrofolate Hydrolase (EC 3.5.1.10), encoded by hae:halTADL_3051.
- 1,2-Ethanediol + NAD <=> NADH + H+ + Glycolaldehyde in the cytosol. 1,2-Ethanediol:Nad+ Oxidoreductase (EC 1.1.1.77), encoded by gvh:HMPREF9231_0868.

Subsystem: Glyoxylate and dicarboxylate metabolism